Nitrogen cycle - Basfia succiniciproducens
KEGG pathway bsun01310
Organism: Basfia succiniciproducens (Prokaryotes > Bacteria > other Gammaproteobacteria > Basfia)
Projected from a reference pathway through KEGG orthologs, so not all of it need apply to this organism.
Class: Pathway map

Denitrification, nitrate => nitrogen (module M00529, partly present)
Step 1: Nitrate => Nitrite. Nitrite + Acceptor + H2O <=> Nitrate + Reduced acceptor (R00798, EC 1.7.99.-). Catalysed by nitrate reductase (cytochrome): A4G13_08335; nitrate reductase (cytochrome), electron transfer subunit: A4G13_08320.
  Alternative to step 1: Nitrate => Nitrite. 2 Ferrocytochrome + Nitrate <=> 2 Ferricytochrome + Nitrite + H2O (R03071, EC 1.9.6.1). Catalysed by nitrate reductase (cytochrome): A4G13_08335.
Step 2: Nitrite => Nitric oxide. Nitric oxide + H2O + Ferricytochrome c <=> Nitrite + Ferrocytochrome c + H+ (R00783, EC 1.7.2.1). Catalysed by nitrite reductase (NO-forming): A4G13_02165. Alternatively: Nitric oxide + H2O + Oxidized azurin <=> Nitrite + Reduced azurin + H+ (R00785, EC 1.7.2.1). Catalysed by nitrite reductase (NO-forming): A4G13_02165.
Step 3: Nitric oxide => Nitrous oxide. 2 Nitric oxide + 2 Ferrocytochrome c + 2 H+ <=> Nitrous oxide + 2 Ferricytochrome c + H2O (R00294, EC 1.7.2.5). Catalysed by nitric oxide reductase subunit B: A4G13_09900.
Step 4: Nitrous oxide => Nitrogen. Reaction R02804. No gene is listed for this step.

Further reactions
  Nitrite => Ammonia. Ammonia + 2 H2O + 6 Ferricytochrome c <=> Nitrite + 6 Ferrocytochrome c + 6 H+ (R05712, EC 1.7.2.2). Catalysed by nitrite reductase (cytochrome c-552): nitrite reductase (cytochrome (A4G13_06510).
